Cardiolipin Biosynthesis CL(22:5(7Z,10Z,13Z,16Z,19Z)/18:1(9Z)/22:6(4Z,7Z,10Z,13Z,16Z,19Z)/14:0) (SMP0322843)

Organism: Mus musculus
Category: Metabolite Pathway / Metabolic

Summary
Cardiolipin (CL) is an important component of the inner mitochondrial membrane where it constitutes about 20% of the total lipid composition. It is essential for the optimal function of numerous enzymes that are involved in mitochondrial energy metabolism (Wikipedia). Cardiolipin biosynthesis occurs mainly in the mitochondria, but there also exists an alternative synthesis route for CDP-diacylglycerol that takes place in the endoplasmic reticulum. This second route may supplement this pathway. All membrane-localized enzymes are coloured dark green in the image. First, dihydroxyacetone phosphate (or glycerone phosphate) from glycolysis is used by the cytosolic enzyme glycerol-3-phosphate dehydrogenase [NAD(+)] to synthesize sn-glycerol 3-phosphate. Second, the mitochondrial outer membrane enzyme glycerol-3-phosphate acyltransferase esterifies an acyl-group to the sn-1 position of sn-glycerol 3-phosphate to form 1-acyl-sn-glycerol 3-phosphate (lysophosphatidic acid or LPA). Third, the enzyme 1-acyl-sn-glycerol-3-phosphate acyltransferase converts LPA into phosphatidic acid (PA or 1,2-diacyl-sn-glycerol 3-phosphate) by esterifying an acyl-group to the sn-2 position of the glycerol backbone. PA is then transferred to the inner mitochondrial membrane to continue cardiolipin synthesis. Fourth, magnesium-dependent phosphatidate cytidylyltransferase catalyzes the conversion of PA into CDP-diacylglycerol. Fifth, CDP-diacylglycerol--glycerol-3-phosphate 3-phosphatidyltransferase synthesizes phosphatidylglycerophosphate (PGP). Sixth, phosphatidylglycerophosphatase and protein-tyrosine phosphatase dephosphorylates PGP to form phosphatidylglycerol (PG). Last, cardiolipin synthase catalyzes the synthesis of cardiolipin by transferring a phosphatidyl group from a second CDP-diacylglycerol to PG. It requires a divalent metal cation cofactor.

References
PMID 3027100, PMID 3755721, PMID 3015943, PMID 1721057, PMID 16682971, PMID 16141072